One subsystem of AGORA2 Escherichia coli KTE184, a genome-scale metabolic model of Escherichia coli KTE184, version 2.01: 5 reactions and 6 genes.

- D-arabino-6-Phospho-hex-3-ulose ⇌ D-Fructose 6-phosphate in the cytosol. 6-phospho-3-hexuloisomerase (EC 5.3.1.27), encoded by WP_001149581.1 or A13E_RS21010.
- alpha,beta-Dihydroxyethyl-ThDP + formaldehyde ⇌ glycerone + H+ + Thiamine diphosphate in the cytosol. alpha,beta-Dihydroxyethyl-TPP:formaldehyde glycolaldehydetransferase, encoded by WP_000006808.1.
- formaldehyde + D-xylulose 5-phosphate(2-) ⇌ glycerone + Glyceraldehyde 3-phosphate in the cytosol. D-Xylulose-5-phosphate:formaldehyde glycolaldehydetransferase, encoded by WP_000006808.1.
- hydroxymethylglutathione + NAD+ ⇌ S-formylglutathionate(1-) + H+ + NADH in the cytosol. formaldehyde dehydrogenase (EC 1.1.1, 1.1.1.284), encoded by A13E_RS14915 or WP_000842102.1.
- S-(hydroxymethyl)glutathione(1-) + NADP+ ⇌ S-formylglutathionate(1-) + H+ + NADPH in the cytosol. S-(hydroxymethyl)glutathione:NADP+ oxidoreductase (EC 1.1.1.284), encoded by WP_000646150.1 or (A13E_RS14915 or WP_000842102.1).

Genes: WP_001149581.1, A13E_RS21010, WP_000006808.1, A13E_RS14915, WP_000842102.1, WP_000646150.1

Subsystem: Methane metabolism